Folate biosynthesis in Trichlorobacter lovleyi SZ
Subsystem of KBase model GCF_000020385.1, a genome-scale metabolic model of Trichlorobacter lovleyi SZ. It holds 13 reactions and 7 genes.
The model file names no subsystems; reactions are grouped by the subsystem or pathway that their identifiers have in BiGG, VMH, KEGG or MetaCyc, so a group may be only a fragment of its pathway.

reaction | equation | compartment | EC | gene rule | PMID
chorismate:L-glutamine aminotransferase | L-Glutamine + Chorismate <=> L-Glutamate + ADC | cytosol | 2.6.1.85 | GLOV_RS12595 or GLOV_RS12595 or GLOV_RS00780 | -
7,8-dihydropteroate:L-glutamate ligase (ADP-forming) | ATP + L-Glutamate + Dihydropteroate => ADP + Phosphate + H+ + Dihydrofolate | cytosol | 6.3.2.12, 6.3.2.17 | GLOV_RS06080 | -
Tetrahydrofolate:L-glutamate gamma-ligase (ADP-forming) | ATP + L-Glutamate + Tetrahydrofolate => ADP + Phosphate + H+ + THF-L-glutamate | cytosol | 6.3.2.17 | GLOV_RS06080 | -
4-amino-4-deoxychorismate pyruvate-lyase | ADC => Pyruvate + H+ + ABEE | cytosol | 4.1.3.38 | GLOV_RS00780 | -
2-amino-4-hydroxy-6-hydroxymethyl-7,8-dihydropteridine-diphosphate:4-aminobenzoate 2-amino-4-hydroxydihydropteridine-6-methenyltransferase | ABEE + 2-Amino-4-hydroxy-6-hydroxymethyl-7-8-dihydropteridinediphosphate => PPi + H+ + Dihydropteroate | cytosol | 2.5.1.15 | GLOV_RS12500 | -
2-amino-4-hydroxy-6-hydroxymethyl-7,8-dihydropteridine:4-aminobenzoate 2-amino-4-hydroxydihydropteridine-6-methenyltransferase | ABEE + 6-hydroxymethyl dihydropterin <=> H2O + Dihydropteroate | cytosol | 2.5.1.15 | GLOV_RS12500 | -
GTP 8,9-hydrolase | H2O + GTP => Formamidopyrimidine nucleoside triphosphate | cytosol | 3.5.4.16 | GLOV_RS02200 | -
formamidopyrimidine nucleoside triphosphate amidohydrolase | H2O + Formamidopyrimidine nucleoside triphosphate <=> Formate + H+ + 2,5-Diaminopyrimidine nucleoside triphosphate | cytosol | 3.5.4.16 | GLOV_RS02200 | -
2,5-Diaminopyrimidine nucleoside triphosphate mutase | 2,5-Diaminopyrimidine nucleoside triphosphate <=> 2,5-Diamino-6-(5'-triphosphoryl-3',4'-trihydroxy-2'-oxopentyl)- amino-4-oxopyrimidine | cytosol | 3.5.4.16 | GLOV_RS02200 | -
2-Amino-4-hydroxy-6-(erythro-1,2,3-trihydroxypropyl) dihydropteridine triphosphate hydrolase | 2,5-Diamino-6-(5'-triphosphoryl-3',4'-trihydroxy-2'-oxopentyl)- amino-4-oxopyrimidine => H2O + 7,8-Dihydroneopterin 3'-triphosphate | cytosol | 3.5.4.16 | GLOV_RS02200 | -
2-Amino-4-hydroxy-6-(erythro-1,2,3-trihydroxypropyl) dihydropteridine triphosphate phosphohydrolase (alkaline optimum) | 3 H2O + 7,8-Dihydroneopterin 3'-triphosphate => 3 Phosphate + 3 H+ + Dihydroneopterin | cytosol | 3.1.3.1 | GLOV_RS18540 | -
2-amino-4-hydroxy-6-(D-erythro-1,2,3-trihydroxypropyl)-7,8-dihydropteridine glycolaldehyde-lyase | Dihydroneopterin => Glycolaldehyde + 6-hydroxymethyl dihydropterin | cytosol | 4.1.2.25 | - | -
ATP:2-amino-4-hydroxy-6-hydroxymethyl-7,8-dihydropteridine 6'-pyrophosphotransferase | ATP + 6-hydroxymethyl dihydropterin <=> AMP + H+ + 2-Amino-4-hydroxy-6-hydroxymethyl-7-8-dihydropteridinediphosphate | cytosol | 2.7.6.3 | GLOV_RS01790 | -

Genes: GLOV_RS12500, GLOV_RS02200, GLOV_RS01790, GLOV_RS18540, GLOV_RS00780, GLOV_RS12595, GLOV_RS06080